Path2Models BMID000000140365: Cyanoamino acid metabolism
Organism: Bacillus halodurans (strain ATCC BAA-125 / DSM 18197 / FERM 7344 / JCM 9153 / C-125)
10 reactions and 13 genes.
The model assigns no subsystems; reactions are grouped by the KEGG pathway of their KEGG reaction, so a group may be only a fragment of its pathway. Arrows are two-way because the pipeline did not curate directions.

- (6R)-5,10-methylenetetrahydrofolate + H2O + glycine ⇌ L-serine + (6S)-5,6,7,8-tetrahydrofolate in the intracellular. 5,10-Methylenetetrahydrofolate:glycine hydroxymethyltransferase (EC 2.1.2.1), encoded by BH3765 or BH2816 or MetaCyc_GJC5_3868_MONOMER. KEGG R00945.
- H2O + gamma-Glutamyl-beta-cyanoalanine ⇌ H(+) + 3-cyano-L-alaninate + L-glutamate in the intracellular. (5-Glutamyl)-peptide:amino-acid 5-glutamyltransferase (EC 2.3.2.2), encoded by BH0867. KEGG R03970.
- H2O + gamma-glutamyl-beta-aminopropiononitrile ⇌ β-aminopropionitrile + L-glutamate in the intracellular. gamma-Glutamyl-beta-aminopropiononitrile amidohydrolase (EC 2.3.2.2), encoded by BH0867. KEGG R03971.
- H2O + linamarin ⇌ beta-D-glucose + 2-hydroxy-2-methylpropanenitrile in the intracellular. RXN-5341.c (EC 3.2.1.21), encoded by BH1908 or BH1923 or MetaCyc_GJC5_649_MONOMER or MetaCyc_GJC5_2007_MONOMER or MetaCyc_GJC5_4021_MONOMER. KEGG R10040.
- beta-D-glucose + (2R)-2-hydroxy-2-methylbutanenitrile ⇌ lotaustralin + H2O in the intracellular. RXN-9674.c (EC 3.2.1.21), encoded by BH1908 or BH1923 or MetaCyc_GJC5_649_MONOMER or MetaCyc_GJC5_2007_MONOMER or MetaCyc_GJC5_4021_MONOMER. KEGG R10039.
- H2O + dhurrin ⇌ beta-D-glucose + (S)-4-hydroxymandelonitrile in the intracellular. RXN-9588.c (EC 3.2.1.-, 3.2.1.21), encoded by BH1908 or BH1923. KEGG R10035.
- H2O + (R)-amygdalin ⇌ (R)-prunasin + D-glucopyranose in the intracellular. amygdalin beta-glucosidase (EC 3.2.1.117, 3.2.1.21), encoded by BH1908 or BH1923. KEGG R02985.
- H2O + (R)-prunasin ⇌ mandelonitrile + D-glucopyranose in the intracellular. (R)-Prunasin beta-D-glucohydrolase (EC 3.2.1.118, 3.2.1.21), encoded by BH1908 or BH1923. KEGG R02558.
- NH4(+) + L-aspartate(1-) ⇌ L-asparagine zwitterion + H2O in the intracellular. L-Asparagine amidohydrolase (EC 3.5.1.1, 3.5.1.38, 3.5.5.4), encoded by BH1624 or BH1508 or MetaCyc_GJC5_1708_MONOMER. KEGG R00485.
- H(+) + diphosphate(3-) + AMP + L-asparagine zwitterion ⇌ NH4(+) + ATP + L-aspartate(1-) in the intracellular. L-aspartate:ammonia ligase (AMP-forming) (EC 6.3.1.1, 6.3.5.4), encoded by BH1508 or BH1624 or MetaCyc_GJC5_1591_MONOMER. KEGG R00483.

Genes: BH1624, BH1508, MetaCyc_GJC5_1708_MONOMER, BH3765, BH2816, MetaCyc_GJC5_3868_MONOMER, BH0867, BH1908, BH1923, MetaCyc_GJC5_649_MONOMER, MetaCyc_GJC5_2007_MONOMER, MetaCyc_GJC5_4021_MONOMER, MetaCyc_GJC5_1591_MONOMER